KBase model GCF_000400935.1: Alternate Carbon Metabolism
Organism: Spiroplasma chrysopicola DF-1
3 reactions and 2 genes.
The model file names no subsystems; reactions are grouped by the subsystem or pathway that their identifiers have in BiGG, VMH, KEGG or MetaCyc, so a group may be only a fragment of its pathway.

1. Acetyl-CoA:maltose O-acetyltransferase, EC 2.3.1.79
   Acetyl-CoA + Maltose => CoA + Acetyl-maltose  (cytosol)
   Genes: SCHRY_RS02980
   KEGG R06251

2. Arbutin 6-phosphate glucohydrolase, EC 3.2.1.86
   H2O + Arbutin-6P <=> D-glucose-6-phosphate + Quinol  (cytosol)
   Genes: SCHRY_RS00395

3. allantoate amidohydrolase, EC 3.5.3.9
   CO2 + 2 NH3 + Ureidoglycolate => 2 H2O + 2 H+ + Allantoate  (cytosol)

Genes: SCHRY_RS02980, SCHRY_RS00395